A KEGG organism pathway
Organism: Escherichia coli K-12 C3026 (Prokaryotes > Bacteria > Enterobacteria > Escherichia)
Projected from a reference pathway through KEGG orthologs, so not all of it need apply to this organism.

Reaction sequence 1
1. Choline => Betaine aldehyde. Choline + Acceptor <=> Betaine aldehyde + Reduced acceptor (R01025, EC 1.1.99.1). Catalysed by choline dehydrogenase: C3026_01520, C3026_24695.
2. Betaine aldehyde => Betaine. Betaine aldehyde + NAD+ + H2O <=> Betaine + NADH + 2 H+ (R02565, EC 1.2.1.8). Catalysed by betaine-aldehyde dehydrogenase: C3026_01525, C3026_24700. Alternatively: Betaine aldehyde + NADP+ + H2O <=> Betaine + NADPH + 2 H+ (R02566, EC 1.2.1.8). Catalysed by betaine-aldehyde dehydrogenase: C3026_01525, C3026_24700.

Reaction sequence 2 (genes listed for only part of it)
1. Tetrahydrofolate <=> 5,10-Methylenetetrahydrofolate. 5,10-Methylenetetrahydrofolate + Glycine + H2O <=> Tetrahydrofolate + L-Serine (R00945, EC 2.1.2.1). Catalysed by glycine hydroxymethyltransferase: C3026_14125.
2. 5,10-Methylenetetrahydrofolate <=> 5,10-Methenyltetrahydrofolate. 5,10-Methylenetetrahydrofolate + NADP+ <=> 5,10-Methenyltetrahydrofolate + NADPH (R01220, EC 1.5.1.5). Catalysed by methylenetetrahydrofolate dehydrogenase (NADP+) / methenyltetrahydrofolate cyclohydrolase: C3026_02595.
3. 5,10-Methenyltetrahydrofolate <=> 10-Formyltetrahydrofolate. 5,10-Methenyltetrahydrofolate + H2O <=> 10-Formyltetrahydrofolate + H+ (R01655, EC 3.5.4.9). Catalysed by methylenetetrahydrofolate dehydrogenase (NADP+) / methenyltetrahydrofolate cyclohydrolase: C3026_02595.
4. 10-Formyltetrahydrofolate <=> Tetrahydrofolate. Reaction R00943. No gene is listed for this step.

Further reactions
* L-Methionine => S-Adenosyl-L-methionine. Orthophosphate + Diphosphate + S-Adenosyl-L-methionine <=> ATP + L-Methionine + H2O (R00177, EC 2.5.1.6). Catalysed by S-adenosylmethionine synthetase: C3026_16105.
* 5-Methyltetrahydrofolate <=> Tetrahydrofolate. 5-Methyltetrahydrofolate + L-Homocysteine <=> Tetrahydrofolate + L-Methionine (R00946, EC 2.1.1.13). Catalysed by 5-methyltetrahydrofolate--homocysteine methyltransferase: metH (C3026_21710).
* Tetrahydrofolate <=> 5,10-Methylenetetrahydrofolate. [Protein]-S8-aminomethyldihydrolipoyllysine + Tetrahydrofolate <=> Dihydrolipoylprotein + 5,10-Methylenetetrahydrofolate + Ammonia (R04125, EC 2.1.2.10). Catalysed by glycine cleavage system T protein (aminomethyltransferase): gcvT (C3026_15925).
* 5,10-Methylenetetrahydrofolate <=> Dihydrofolate. dUMP + 5,10-Methylenetetrahydrofolate <=> Dihydrofolate + dTMP (R02101, EC 2.1.1.45). Catalysed by thymidylate synthase: C3026_15520.
* Dihydrofolate <=> Tetrahydrofolate. Tetrahydrofolate + NAD+ <=> Dihydrofolate + NADH + H+ (R00936, EC 1.5.1.3). Catalysed by dihydrofolate reductase: folA (C3026_00250); dihydromonapterin reductase / dihydrofolate reductase: C3026_09245.
* Dihydrofolate <=> Tetrahydrofolate. Tetrahydrofolate + NADP+ <=> Dihydrofolate + NADPH + H+ (R00939, EC 1.5.1.3). Catalysed by dihydrofolate reductase: folA; dihydromonapterin reductase / dihydrofolate reductase: C3026_09245.
* 5,10-Methylenetetrahydrofolate => 5-Methyltetrahydrofolate. 5-Methyltetrahydrofolate + NAD+ <=> 5,10-Methylenetetrahydrofolate + NADH + H+ (R07168, EC 1.5.1.54). Catalysed by methylenetetrahydrofolate reductase (NADH): metF (C3026_21300).
* 5,10-Methenyltetrahydrofolate => Folinic acid. Folinic acid <=> 5,10-Methenyltetrahydrofolate + H2O (R02300, EC 2.1.2.10). Catalysed by glycine cleavage system T protein (aminomethyltransferase): gcvT.
* Folinic acid => 5,10-Methenyltetrahydrofolate. ATP + Folinic acid + H+ <=> ADP + Orthophosphate + 5,10-Methenyltetrahydrofolate (R02301, EC 6.3.3.2). Catalysed by 5-formyltetrahydrofolate cyclo-ligase: C3026_15960.
* 5,10-Methenyltetrahydrofolate => Tetrahydrofolate. 5'-Phosphoribosylglycinamide + 5,10-Methenyltetrahydrofolate + H2O <=> 5'-Phosphoribosyl-N-formylglycinamide + Tetrahydrofolate (R04326, EC 2.1.2.2). Catalysed by phosphoribosylglycinamide formyltransferase 1: purN (C3026_13865).
* 10-Formyltetrahydrofolate => Tetrahydrofolate. 10-Formyltetrahydrofolate + H2O <=> Formate + Tetrahydrofolate (R00944, EC 3.5.1.10). Catalysed by formyltetrahydrofolate deformylase: C3026_07250.
* 10-Formyltetrahydrofolate <=> Tetrahydrofolate. 10-Formyltetrahydrofolate + 5'-Phosphoribosylglycinamide <=> Tetrahydrofolate + 5'-Phosphoribosyl-N-formylglycinamide (R04325, EC 2.1.2.2). Catalysed by phosphoribosylglycinamide formyltransferase 1: purN.
* 10-Formyltetrahydrofolate <=> Tetrahydrofolate. 10-Formyltetrahydrofolate + 1-(5'-Phosphoribosyl)-5-amino-4-imidazolecarboxamide <=> Tetrahydrofolate + 1-(5'-Phosphoribosyl)-5-formamido-4-imidazolecarboxamide (R04560, EC 2.1.2.3). Catalysed by phosphoribosylaminoimidazolecarboxamide formyltransferase / IMP cyclohydrolase: purH (C3026_21635).
* L-Homocysteine => L-Methionine. S-Methyl-L-methionine + L-Homocysteine <=> 2 L-Methionine (R11063, EC 2.1.1.10). Catalysed by homocysteine S-methyltransferase: C3026_01260.
* Folate => Tetrahydrofolate. Tetrahydrofolate + 2 NAD+ <=> Folate + 2 NADH + 2 H+ (R00937, EC 1.5.1.3). Catalysed by dihydrofolate reductase: folA.
* Folate => Tetrahydrofolate. Tetrahydrofolate + 2 NADP+ <=> Folate + 2 NADPH + 2 H+ (R00940, EC 1.5.1.3). Catalysed by dihydrofolate reductase: folA.
* Folate <=> Dihydrofolate. Dihydrofolate + NAD+ <=> Folate + NADH + H+ (R02235, EC 1.5.1.3). Catalysed by dihydrofolate reductase: folA.
* Folate <=> Dihydrofolate. Dihydrofolate + NADP+ <=> Folate + NADPH + H+ (R02236, EC 1.5.1.3). Catalysed by dihydrofolate reductase: folA.

Other genes on the map
* C3026_15915: glycine dehydrogenase (aminomethyl-transferring) [K00281; EC 1.4.4.2]
* C3026_00485: dihydrolipoamide dehydrogenase [K00382; EC 1.8.1.4]

This pathway is One carbon pool by folate - Escherichia coli K-12 C3026.
KEGG pathway ecoc00670
Class: Metabolism > Metabolism of cofactors and vitamins

Modules complete in this genome
* Tetrahydrofolate biosynthesis, GTP => THF (M00126)
* Betaine biosynthesis, choline => betaine (M00555)
* Glycine cleavage system (M00621)
